One subsystem of iHL622_2 (Lactobacillus_reuteri_MM41A_GEM), a genome-scale metabolic model of Limosilactobacillus reuteri MM4-1A: 25 reactions and 33 genes.
The model file names no subsystems; reactions are grouped by the subsystem or pathway that their identifiers have in BiGG, VMH, KEGG or MetaCyc, so a group may be only a fragment of its pathway.

reaction | equation | compartment | EC | gene rule | PMID
Phosphoribosylaminoimidazole carboxylase (mutase rxn) | 5-amino-1-(5-phospho-D-ribosyl)imidazole-4-carboxylate <=> 5-phosphoribosyl-5-carboxyaminoimidazole | cytosol | 5.4.99.18 | MBLCLPDI_00140 | -
Aspartate carbamoyltransferase | L-Aspartate + Carbamoyl phosphate => N-Carbamoyl-L-aspartate + H+ + Phosphate | cytosol | 2.1.3.2 | MBLCLPDI_00129 or MBLCLPDI_00129 | -
Dihydroorotase | (S)-Dihydroorotate + H2O <=> N-Carbamoyl-L-aspartate + H+ | cytosol | 3.5.2.3 | MBLCLPDI_00130 | -
CTP synthase (glutamine) | ATP + L-Glutamine + H2O + UTP => ADP + CTP + L-Glutamate + 2 H+ + Phosphate | cytosol | 6.3.4.2 | MBLCLPDI_00248 or MBLCLPDI_02105 | -
Dihydoorotic acid dehydrogenase  irreversible | (S)-Dihydroorotate + O2 <=> Hydrogen peroxide + Orotate | cytosol | 1.3.99.11 | MBLCLPDI_00131 or MBLCLPDI_00131 | -
Orotate phosphoribosyltransferase | Orotidine 5'-phosphate + Diphosphate <=> Orotate + 5-Phospho-alpha-D-ribose 1-diphosphate | cytosol | 2.4.2.10 | MBLCLPDI_00133 | -
Glutamine phosphoribosyldiphosphate amidotransferase | L-Glutamine + H2O + 5-Phospho-alpha-D-ribose 1-diphosphate => L-Glutamate + Diphosphate + 5-Phospho-beta-D-ribosylamine | cytosol | 2.4.2.14 | MBLCLPDI_00147 | -
Phosphoribosylglycinamide synthase | ATP + Glycine + 5-Phospho-beta-D-ribosylamine => ADP + N1-(5-Phospho-D-ribosyl)glycinamide + H+ + Phosphate | cytosol | 6.3.4.13 | MBLCLPDI_00151 | -
Phosphoribosylglycinamide formyltransferase | 10-Formyltetrahydrofolate + N1-(5-Phospho-D-ribosyl)glycinamide <=> N2-Formyl-N1-(5-phospho-D-ribosyl)glycinamide + H+ + 5,6,7,8-Tetrahydrofolate | cytosol | 2.1.2.2 | MBLCLPDI_00149 | -
phosphoribosylformylglycinamidine synthase | ATP + N2-Formyl-N1-(5-phospho-D-ribosyl)glycinamide + L-Glutamine + H2O => ADP + 2-(Formamido)-N1-(5-phospho-D-ribosyl)acetamidine + L-Glutamate + H+ + Phosphate | cytosol | 6.3.5.3 | (MBLCLPDI_00145 and MBLCLPDI_00144 and MBLCLPDI_00146) or (MBLCLPDI_00146 or MBLCLPDI_00144 or MBLCLPDI_00145) | -
Phosphoribosylaminoimidazole synthetase | ATP + 2-(Formamido)-N1-(5-phospho-D-ribosyl)acetamidine => ADP + 5-amino-1-(5-phospho-D-ribosyl)imidazole + 2 H+ + Phosphate | cytosol | 6.3.3.1 | MBLCLPDI_00148 | -
Phosphoribosylaminoimidazole carboxylase | 5-amino-1-(5-phospho-D-ribosyl)imidazole + ATP + Bicarbonate => 5-phosphoribosyl-5-carboxyaminoimidazole + ADP + H+ + Phosphate | cytosol | 6.3.4.18 | MBLCLPDI_00141 | -
Phosphoribosylaminoimidazolecarboxamide formyltransferase | 10-Formyltetrahydrofolate + 5-Amino-1-(5-Phospho-D-ribosyl)imidazole-4-carboxamide <=> 5-Formamido-1-(5-phospho-D-ribosyl)imidazole-4-carboxamide + 5,6,7,8-Tetrahydrofolate | cytosol | 2.1.2.3 | MBLCLPDI_00150 | -
IMP cyclohydrolase | H2O + IMP <=> 5-Formamido-1-(5-phospho-D-ribosyl)imidazole-4-carboxamide | cytosol | 2.1.2.3, 3.5.4.10 | MBLCLPDI_00150 | -
Orotidine-5'-phosphate decarboxylase | H+ + Orotidine 5'-phosphate => CO2 + UMP | cytosol | 4.1.1.23 | MBLCLPDI_00132 | -
Phosphoribosylaminoimidazolesuccinocarboxamide synthase | 5-amino-1-(5-phospho-D-ribosyl)imidazole-4-carboxylate + L-Aspartate + ATP <=> (S)-2-[5-Amino-1-(5-phospho-D-ribosyl)imidazole-4-carboxamido]succinate + ADP + H+ + Phosphate | cytosol | 6.3.2.6 | MBLCLPDI_00143 | -
Adenylosuccinate lyase | (S)-2-[5-Amino-1-(5-phospho-D-ribosyl)imidazole-4-carboxamido]succinate => 5-Amino-1-(5-Phospho-D-ribosyl)imidazole-4-carboxamide + Fumarate | cytosol | 4.3.2.2 | MBLCLPDI_00142 | -
YUMP synthetase | Alpha-D-Ribose 5-phosphate + Uracil <=> H2O + Pseudouridine 5 phosphate | cytosol | - | ((MBLCLPDI_01604 or MBLCLPDI_00786 or MBLCLPDI_00650 or MBLCLPDI_01016 or MBLCLPDI_01985 or MBLCLPDI_00845) or (MBLCLPDI_01604 or MBLCLPDI_01678 or MBLCLPDI_00786 or MBLCLPDI_01016 or MBLCLPDI_01985)) or (MBLCLPDI_01016 or MBLCLPDI_01985 or MBLCLPDI_01604 or MBLCLPDI_00845 or MBLCLPDI_01678 or MBLCLPDI_00845 or MBLCLPDI_00786 or MBLCLPDI_00650) | -
Adenylsuccinate lyase | N6-(1,2-Dicarboxyethyl)-AMP => AMP + Fumarate | cytosol | 4.3.2.2 | MBLCLPDI_00142 | -
Adenylosuccinate synthase | L-Aspartate + GTP + IMP => N6-(1,2-Dicarboxyethyl)-AMP + GDP + 2 H+ + Phosphate | cytosol | 6.3.4.4 | MBLCLPDI_00074 | -
Guanylate kinase  GMPdATP | DATP + GMP <=> DADP + GDP | cytosol | 2.7.4.8 | MBLCLPDI_01308 or MBLCLPDI_01794 | -
GMP reductase | GMP + 2 H+ + NADPH => IMP + NADP+ + Ammonium | cytosol | 1.7.1.7 | MBLCLPDI_00073 | -
IMP dehydrogenase | H2O + IMP + NAD+ => H+ + NADH + Xanthosine 5'-phosphate | cytosol | 1.1.1.205 | MBLCLPDI_00122 | -
GMP synthase | ATP + Ammonium + Xanthosine 5'-phosphate => AMP + GMP + 2 H+ + Diphosphate | cytosol | 6.3.5.2 | MBLCLPDI_01772 | -
GMP synthase | ATP + L-Glutamine + H2O + Xanthosine 5'-phosphate => AMP + L-Glutamate + GMP + 2 H+ + Diphosphate | cytosol | 6.3.5.2 | MBLCLPDI_01772 or MBLCLPDI_02058 | -

Subsystem: Purine and Pyrimidine Biosynthesis